Murein Biosynthesis in Pantoea dispersa
Subsystem of Pantoea.dispersa_10_model (LanCong07/maize), a genome-scale metabolic model of Pantoea dispersa. It holds 8 reactions and 1 gene.
The model file names no subsystems; reactions are grouped by the subsystem or pathway that their identifiers have in BiGG, VMH, KEGG or MetaCyc, so a group may be only a fragment of its pathway.

- 2 Undecaprenyl-diphospho-N-acetylmuramoyl-(N-acetylglucosamine)-L-ala-D-glu-meso-2,6-diaminopimeloyl-D-ala-D-ala [cytosol] → 2 H+ [cytosol] + Two linked disacharide pentapeptide murein units (uncrosslinked, middle of chain) [periplasm] + 2 Undecaprenyl diphosphate [cytosol]. Murein polymerizing transglycosylase, encoded by bin2_SPAdes_re_assembly_contigs_fa_21.
- Two linked disacharide pentapeptide murein units (uncrosslinked, middle of chain) → D-Alanine + Two disacharide linked murein units, pentapeptide crosslinked tetrapeptide (A2pm->D-ala) (middle of chain) in the periplasm. Murein crosslinking transpeptidase 1A:(A2pm->D-ala) (periplasm), encoded by bin2_SPAdes_re_assembly_contigs_fa_21.
- H2O + Two disacharide linked murein units, pentapeptide crosslinked tetrapeptide (A2pm->D-ala) (middle of chain) → D-Alanyl-D-alanine + Two disacharide linked murein units, tripeptide crosslinked tetrapeptide (A2pm->D-ala) (middle of chain) in the periplasm. Murein L,D-carboxypeptidase (murein5px4p) (periplasm) (EC 3.4.17.13), no gene assigned.
- Two linked disacharide pentapeptide murein units (uncrosslinked, middle of chain) → D-Alanyl-D-alanine + Two disacharide linked murein units, pentapeptide corsslinked tripeptide (A2pm->A2pm) (middle of chain) in the periplasm. Murein crosslinking transpeptidase 1B:(A2pm->A2pm) (periplasm), encoded by bin2_SPAdes_re_assembly_contigs_fa_21.
- H2O + Two disacharide linked murein units, pentapeptide corsslinked tripeptide (A2pm->A2pm) (middle of chain) → D-Alanyl-D-alanine + Two disacharide linked murein units, tripeptide crosslinked tripeptide (A2pm->A2pm) (middle of chain) in the periplasm. Murein L,D-carboxypeptidase (murein5px3p) (periplasm) (EC 3.4.17.13), no gene assigned.
- Two linked disacharide pentapeptide murein units (uncrosslinked, middle of chain) [periplasm] + Undecaprenyl-diphospho-N-acetylmuramoyl-(N-acetylglucosamine)-L-ala-D-glu-meso-2,6-diaminopimeloyl-D-ala-D-ala [cytosol] → H+ [cytosol] + Three linked disacharide pentapeptide murein units (uncrosslinked, middle of chain) [periplasm] + Undecaprenyl diphosphate [cytosol]. Murein polymerizing transglycosylase 2 (three linked units), encoded by bin2_SPAdes_re_assembly_contigs_fa_21.
- Three linked disacharide pentapeptide murein units (uncrosslinked, middle of chain) → 2 D-Alanine + Three disacharide linked murein units (pentapeptide crosslinked tetrapeptide (A2pm->D-ala) tetrapeptide corsslinked tetrapeptide (A2pm->D-ala)) (middle of chain) in the periplasm. Murein crosslinking transpeptidase 1A:(A2pm->D-ala) (periplasm), encoded by bin2_SPAdes_re_assembly_contigs_fa_21.
- H2O + Three disacharide linked murein units (pentapeptide crosslinked tetrapeptide (A2pm->D-ala) tetrapeptide corsslinked tetrapeptide (A2pm->D-ala)) (middle of chain) → D-Alanine + Three disacharide linked murein units (tetrapeptide crosslinked tetrapeptide (A2pm->D-ala) & tetrapeptide corsslinked tetrapeptide (A2pm->D-ala)) (middle of chain) in the periplasm. Murein D,D-carboxypeptidase (murein5px4px4p) (periplasm) (EC 3.4.16.4), no gene assigned.